One subsystem of AGORA2 Staphylococcus aureus PM1, a genome-scale metabolic model of Staphylococcus aureus PM1, version 2.01: 4 reactions and 4 genes.

- Adenine + 5-Phospho-alpha-D-ribose 1-diphosphate → AMP + Diphosphate in the cytosol. Adenine Phosphoribosyltransferase (EC 2.4.2.7, 2.4.2.8), encoded by SAPM1_RS02265. Rhea 16612; KEGG R00190; MetaNetX MNXR95482.
- Guanine + 5-Phospho-alpha-D-ribose 1-diphosphate → GMP + Diphosphate in the cytosol. Guanine Phosphoribosyltransferase (EC 2.4.2.22, 2.4.2.7, 2.4.2.8), encoded by SAPM1_RS11305. Rhea 25427; KEGG R01229; MetaNetX MNXR100409.
- Hypoxanthine + 5-Phospho-alpha-D-ribose 1-diphosphate → IMP + Diphosphate in the cytosol. Hypoxanthine Phosphoribosyltransferase (Hypoxanthine) (EC 2.4.2.8), encoded by SAPM1_RS11305. Rhea 17976; KEGG R01132; MetaNetX MNXR100752.
- 5-Phospho-alpha-D-ribose 1-diphosphate + uracil → Diphosphate + UMP in the cytosol. uracil phosphoribosyltransferase (EC 2.4.2.9), encoded by (SAPM1_RS07410 or SAPM1_RS00380) and SAPM1_RS07410. KEGG R00966; MetaNetX MNXR105142.

Subsystem: Nucleotide salvage pathway